1292.160 (emmamglass/PATHGENN): Pyrimidine metabolism
Organism: Staphylococcus warneri
71 reactions and 52 genes.
The model file names no subsystems; reactions are grouped by the subsystem or pathway that their identifiers have in BiGG, VMH, KEGG or MetaCyc, so a group may be only a fragment of its pathway.
Gene identifiers with a prefix, such as hyz:AXW84_04670, appear to be sequence matches in KEGG and can belong to other species.

- CMP + H2O => Cytidine + Phosphate in the cytosol. Cytidine-5'-Monophosphate Phosphohydrolase (EC 3.1.3.5, 3.1.3.91), encoded by hyz:AXW84_04670 or bih:BIP78_1623 or spas:STP1_1641 or sdp:NCTC12225_02140 or nmk:CHR53_23625.
- dCTP + Cytidine <=> dCDP + CMP + H+ in the cytosol. dCTP:cytidine 5'-phosphotransferase (EC 2.7.1.48), encoded by sdo:SD1155_10115 or dva:DAD186_15460.
- Uridine + dCTP <=> H+ + UMP + dCDP in the cytosol. dCTP:uridine 5'-phosphotransferase (EC 2.7.1.48), encoded by sdo:SD1155_10115 or dva:DAD186_15460.
- UMP + H2O => Uridine + Phosphate in the cytosol. Rxnqt-4150 (EC 3.1.3.5), encoded by hyz:AXW84_04670 or bih:BIP78_1623 or spas:STP1_1641 or sdp:NCTC12225_02140 or nmk:CHR53_23625.
- ITP + Uridine <=> IDP + H+ + UMP in the cytosol. ITP:uridine 5'-phosphotransferase (EC 2.7.1.48), encoded by sdo:SD1155_10115 or dva:DAD186_15460.
- ITP + Cytidine <=> CMP + H+ + IDP in the cytosol. ITP:cytidine 5'-phosphotransferase (EC 2.7.1.48), encoded by sdo:SD1155_10115 or dva:DAD186_15460.
- Uridine + dUTP <=> H+ + UMP + dUDP in the cytosol. dUTP:uridine 5'-phosphotransferase (EC 2.7.1.48), encoded by sdo:SD1155_10115 or dva:DAD186_15460.
- dGTP + Uridine <=> H+ + UMP + dGDP in the cytosol. dGTP:uridine 5'-phosphotransferase (EC 2.7.1.48), encoded by sdo:SD1155_10115 or dva:DAD186_15460.
- GTP + Uridine <=> GDP + H+ + UMP in the cytosol. GTP:uridine 5'-phosphotransferase (EC 2.7.1.48), encoded by sdo:SD1155_10115 or dva:DAD186_15460.
- UTP + Uridine <=> UDP + H+ + UMP in the cytosol. UTP:uridine 5'-phosphotransferase (EC 2.7.1.48), encoded by sdo:SD1155_10115 or dva:DAD186_15460.
- Uridine + TTP <=> H+ + UMP + dTDP in the cytosol. dTTP:uridine 5'-phosphotransferase (EC 2.7.1.48), encoded by sdo:SD1155_10115 or dva:DAD186_15460.
- ATP + Uridine <=> ADP + H+ + UMP in the cytosol. ATP:uridine 5'-phosphotransferase (EC 2.7.1.48), encoded by sdo:SD1155_10115 or dva:DAD186_15460.
- dATP + Uridine <=> H+ + UMP + dADP in the cytosol. dATP:uridine 5'-phosphotransferase (EC 2.7.1.48), encoded by sdo:SD1155_10115 or dva:DAD186_15460.
- ATP + H+ + UMP <=> ADP + UDP in the cytosol. Ump Kinase (EC 2.7.4.14, 2.7.4.22, 2.7.4.4), encoded by swa:A284_06295 or sdo:SD1155_08450.
- dATP + Cytidine <=> dADP + CMP + H+ in the cytosol. dATP:cytidine 5'-phosphotransferase (EC 2.7.1.48), encoded by sdo:SD1155_10115 or dva:DAD186_15460.
- ATP + H+ + dTMP <=> dTDP + ADP in the cytosol. Thymidylate Kinase (EC 2.7.4.12, 2.7.4.13, 2.7.4.9), encoded by swa:A284_10940.
- TTP + Cytidine <=> CMP + H+ + dTDP in the cytosol. dTTP:cytidine 5'-phosphotransferase (EC 2.7.1.48), encoded by sdo:SD1155_10115 or dva:DAD186_15460.
- ATP + dTDP <=> ADP + TTP in the cytosol. Dtdp Phosphotransferase (EC 2.7.4.6), encoded by swa:A284_06335.
- dGTP + Cytidine <=> CMP + H+ + dGDP in the cytosol. dGTP:cytidine 5'-phosphotransferase (EC 2.7.1.48), encoded by sdo:SD1155_10115 or dva:DAD186_15460.
- ATP + H+ + dUMP <=> dUDP + ADP in the cytosol. ATP:dUMP phosphotransferase (EC 2.7.4.4, 2.7.4.9), encoded by swa:A284_10940.
- dUTP + Cytidine <=> CMP + H+ + dUDP in the cytosol. dUTP:cytidine 5'-phosphotransferase (EC 2.7.1.48), encoded by sdo:SD1155_10115 or dva:DAD186_15460.
- UDP + trdrd <=> H2O + dUDP + trdox in the cytosol. 2'-Deoxyuridine 5'-diphosphate:oxidized-thioredoxin (EC 1.17.4.1), encoded by sdo:SD1155_06435 or pzi:CWO85_01355 or sdo:SD1155_06430.
- ATP + dUDP <=> ADP + dUTP in the cytosol. Dudp Phosphotransferase (EC 2.7.4.6), encoded by swa:A284_06335.
- dUTP + H2O => PPi + 2 H+ + dUMP in the cytosol. Dutp Pyrophosphatase (EC 3.6.1.19, 3.6.1.23), encoded by swa:A284_08115 or ntr:B0W44_04475.
- dUMP + H2O => Deoxyuridine + Phosphate in the cytosol. 5'-Nucleotidase (Dump) (EC 3.1.3.5), encoded by hyz:AXW84_04670 or msq:BKP64_14525 or bih:BIP78_1623 or spas:STP1_1641 or sdp:NCTC12225_02140 or nmk:CHR53_23625.
- Phosphate + Deoxyuridine <=> Uracil + deoxyribose-1-phosphate in the cytosol. deoxyuridine:orthophosphate 2-deoxy-D-ribosyltransferase (EC 2.4.2.1, 2.4.2.23, 2.4.2.3), encoded by sdo:SD1155_00405 or spas:STP1_0571.
- Uracil + PRPP => PPi + H+ + UMP in the cytosol. UMP diphosphorylase (EC 2.4.2.9), encoded by swa:A284_03905 or swa:A284_07620.
- Phosphate + Uridine <=> Uracil + Ribose 1-phosphate in the cytosol. Uridine:Phosphate Alpha-D-Ribosyltransferase (EC 2.4.2.2, 2.4.2.3), encoded by spas:STP1_0571.
- Cytosine + Ribose 1-phosphate => Phosphate + Cytidine in the cytosol. Cytidine:orthophosphate alpha-D-ribosyltransferase (EC 2.4.2.2), encoded by spas:STP1_0571.
- UTP + Cytidine <=> UDP + CMP + H+ in the cytosol. UTP:cytidine 5'-phosphotransferase (EC 2.7.1.48), encoded by sdo:SD1155_10115 or dva:DAD186_15460.
- ATP + Cytidine <=> ADP + CMP + H+ in the cytosol. ATP:cytidine 5'-phosphotransferase (EC 2.7.1.-, 2.7.1.213, 2.7.1.48), encoded by sdo:SD1155_10115 or dva:DAD186_15460.
- GTP + Cytidine <=> GDP + CMP + H+ in the cytosol. GTP:cytidine 5'-phosphotransferase (EC 2.7.1.-, 2.7.1.48), encoded by sdo:SD1155_10115 or dva:DAD186_15460.
- H2O + H+ + Cytidine <=> NH3 + Uridine in the cytosol. Cytidine Deaminase (EC 3.5.4.5), encoded by swa:A284_05875.
- Phosphate + Thymidine <=> deoxyribose-1-phosphate + Thymine in the cytosol. Thymidine:Phosphate Deoxy-Alpha-D-Ribosyltransferase (EC 2.4.2.2, 2.4.2.4), encoded by spas:STP1_0571.
- 5-Methylcytosine + H2O + H+ <=> Thymine + NH3 in the cytosol. 5-Methylcytosine aminohydrolase (EC 3.5.4.1), encoded by sfa:Sfla_2548.
- ATP + Deoxyuridine <=> ADP + H+ + dUMP in the cytosol. ATP:deoxyuridine 5'-phosphotransferase (EC 2.7.1.21), encoded by sdo:SD1155_00300.
- 5-10-Methylenetetrahydrofolate + dUMP => Dihydrofolate + dTMP in the cytosol. 5,10-Methylenetetrahydrofolate:dUMP C-methyltransferase (EC 2.1.1.45), encoded by sdo:SD1155_09290.
- dTMP + H2O => Thymidine + Phosphate in the cytosol. 5'-nucleotidase (dTMP) (EC 3.1.3.35, 3.1.3.5), encoded by hyz:AXW84_04670 or msq:BKP64_14525 or bih:BIP78_1623 or spas:STP1_1641 or sdp:NCTC12225_02140 or nmk:CHR53_23625.
- Thymidine + ATP <=> dTMP + ADP + H+ in the cytosol. ATP:thymidine 5'-phosphotransferase (EC 2.7.1.21), encoded by sdo:SD1155_00300.
- H2O + H+ + dCMP <=> NH3 + dUMP in the cytosol. Dcmp Aminohydrolase (EC 3.5.4.12), encoded by sdo:SD1155_10025.
- H2O + H+ + Deoxycytidine <=> NH3 + Deoxyuridine in the cytosol. Deoxycytidine aminohydrolase (EC 3.5.4.14, 3.5.4.5), encoded by swa:A284_05875.
- NADPH + H+ + trdox <=> NADP + trdrd in the cytosol. Thioredoxin Reductase (Nadph) (EC 1.6.4.5, 1.8.1.9), encoded by sphz:E3D81_00260 or elm:ELI_0642 or sdo:SD1155_06595 or mauu:NCTC10437_02579 or mauu:NCTC10437_03774 or gmc:GY4MC1_1320 or rpa:RPA3954 or taci:TDSAC_0959 or sdo:SD1155_09510.
- CDP + trdrd <=> H2O + dCDP + trdox in the cytosol. 2'-Deoxycytidine diphosphate:oxidized-thioredoxin 2'-oxidoreductase (EC 1.17.4.1), encoded by sdo:SD1155_06435 or pzi:CWO85_01355 or sdo:SD1155_06430.
- ATP + H+ + dCMP <=> ADP + dCDP in the cytosol. Cytidylate Kinase (EC 2.7.4.14, 2.7.4.25), encoded by swa:A284_06295.
- ATP + dCDP <=> ADP + dCTP in the cytosol. Dcdp Phosphotransferase (EC 2.7.4.6), encoded by swa:A284_06335.
- L-Glutamine + H2CO3 + H2O + 2 ATP => 2 ADP + L-Glutamate + Phosphate + 2 H+ + Carbamoylphosphate in the cytosol. CARBPSYN-RXN (EC 6.3.5.5), encoded by sdo:SD1155_08175 or haxi:HAALTHF_04080n or swa:A284_07595.
- L-Aspartate + Carbamoylphosphate => Phosphate + H+ + N-Carbamoyl-L-aspartate in the cytosol. ASPCARBTRANS-RXN (EC 2.1.3.2), encoded by swa:A284_07610.
- N-Carbamoyl-L-aspartate + H+ <=> S-Dihydroorotate + H2O in the cytosol. Dihydroorotase (EC 3.5.2.3), encoded by swa:A284_07605.
- NAD + S-Dihydroorotate <=> NADH + H+ + Orotate in the cytosol. (S)-Dihydroorotate:Nad+ Oxidoreductase (EC 1.3.1.14, 1.3.3.2), encoded by metz:METMT2_1214.
- PPi + H+ + Orotidylic acid <=> Orotate + PRPP in the cytosol. OPRT (EC 2.4.2.10), encoded by sdo:SD1155_08190.
- O2 + S-Dihydroorotate => H2O2 + Orotate in the cytosol. Dihydroorotate Dehydrogenase (Ambiguous) (EC 1.3.3.1, 1.3.98.1), encoded by swa:A284_01580.
- NADP + Hydracrylic acid <=> NADPH + 3-Oxopropanoate + H+ in the cytosol. 3-Hydroxypropionate:Nadp+ Oxidoreductase (EC 1.1.1.-, 1.1.1.298), encoded by dfs:HGD76_18430.
- Orotidylic acid + H+ => CO2 + UMP in the cytosol. ODCase (EC 4.1.1.23), encoded by sdo:SD1155_08185.
- Cytosine + H2O + H+ => NH3 + Uracil in the cytosol. Cytosine aminohydrolase (EC 3.5.4.1), encoded by sfa:Sfla_2548.
- ATP + CMP + H+ <=> CDP + ADP in the cytosol. Cytidylate Kinase (EC 2.7.4.14, 2.7.4.25), encoded by swa:A284_06295.
- ATP + CDP <=> ADP + CTP in the cytosol. ATP:CDP phosphotransferase (EC 2.7.4.6), encoded by swa:A284_06335.
- CTP + H2O => PPi + CMP + 2 H+ in the cytosol. Ctp Diphosphohydrolase (Diphosphate-Forming) (EC 3.6.1.-, 3.6.1.65, 3.6.1.8), encoded by bts:Btus_0079.
- 2',3'-Cyclic UMP + H2O <=> 3'-UMP + H+ in the cytosol. 2',3'-Cyclic UMP 3'-nucleotidohydrolase (EC 3.1.4.16), encoded by swa:A284_01050 or spas:STP1_1641 or nmk:CHR53_23625 or sxy:BE24_02470.
- H2O + 3'-UMP => Phosphate + Uridine in the cytosol. 3'-nucleotidase (3'-UMP) (EC 3.1.3.6), encoded by swa:A284_01050 or spas:STP1_1641 or nmk:CHR53_23625 or sxy:BE24_02470.
- 2',3'-Cyclic CMP + H2O <=> 3'-CMP + H+ in the cytosol. 2',3'-Cyclic CMP 3'-nucleotidohydrolase (EC 3.1.4.16), encoded by swa:A284_01050 or spas:STP1_1641 or nmk:CHR53_23625 or sxy:BE24_02470.
- H2O + 3'-CMP => Phosphate + Cytidine in the cytosol. 3'-nucleotidase (3'-cMP) (EC 3.1.3.6), encoded by swa:A284_01050 or spas:STP1_1641 or nmk:CHR53_23625 or sxy:BE24_02470.
- (2Z)-3-(carbamoylamino)prop-2-eneperoxoic acid + H2O <=> (2Z)-3-aminoprop-2-eneperoxoic acid + H+ + Carbamate in the cytosol. (Z)-3-ureidoacrylate-peracid amidohydrolase (EC 3.5.1.-, 3.5.1.110), encoded by nor:FA702_03155.
- (2Z)-3-(carbamoylamino)prop-2-enoate + H2O => (2Z)-3-aminoprop-2-enoate + H+ + Carbamate in the cytosol. Ureidoacrylate Amidohydrolase (EC 3.5.1.110), encoded by nor:FA702_03155.
- ATP + UDP <=> ADP + UTP in the cytosol. ATP:UDP phosphotransferase (EC 2.7.4.6), encoded by swa:A284_06335.
- H2O + ATP + L-Glutamine + UTP => ADP + Phosphate + L-Glutamate + CTP + 2 H+ in the cytosol. CTP synthase (EC 6.3.4.2), encoded by swa:A284_03830 or hhm:BN341_18130.
- ATP + NH3 + UTP => ADP + Phosphate + CTP + 2 H+ in the cytosol. Utp:Ammonia Ligase (Adp-Forming) (EC 6.3.4.2), encoded by swa:A284_03830 or hhm:BN341_18130.
- H2O + UTP => PPi + 2 H+ + UMP in the cytosol. Uridine triphosphate pyrophosphohydrolase (EC 3.6.1.19, 3.6.1.8), encoded by bts:Btus_0079.
- 2'-Deoxy-5-hydroxymethylcytidine-5'-diphosphate + ATP <=> 2'-Deoxy-5-hydroxymethylcytidine-5'-triphosphate + ADP in the cytosol. Atp:2'-Deoxy-5-Hydroxymethylcytidine-5'-Diphosphate Phosphotransferase (EC 2.7.4.6), encoded by swa:A284_06335.
- H2O + UDP-glucose => 2 H+ + Glucose-1-phosphate + UMP in the cytosol. Udpglucose Pyrophosphohydrolase (EC 3.6.1.45, 3.6.1.8, 3.6.1.9), encoded by bts:Btus_0079.
- dCMP + H2O => Deoxycytidine + Phosphate in the cytosol. 5'-Nucleotidase (Dcmp) (EC 3.1.3.-, 3.1.3.5), encoded by hyz:AXW84_04670 or msq:BKP64_14525 or bih:BIP78_1623 or spas:STP1_1641 or sdp:NCTC12225_02140 or nmk:CHR53_23625.
- ATP + Deoxycytidine <=> ADP + H+ + dCMP in the cytosol. ATP:deoxycitidine 5'-phosphotransferase (EC 2.7.1.145, 2.7.1.74), encoded by swa:A284_10520.